Cardiolipin Biosynthesis CL(i-12:0/i-20:0/i-16:0/i-19:0) (SMP0053839, PW054747)

Organism: Homo sapiens
Category: Disease

Summary
Cardiolipin (CL) is an important component of the inner mitochondrial membrane where it constitutes about 20% of the total lipid composition. It is essential for the optimal function of numerous enzymes that are involved in mitochondrial energy metabolism. (Wikipedia) Cardiolipin biosynthesis occurs mainly in the mitochondria, but there also exists an alternative synthesis route for CDP-diacylglycerol that takes place in the endoplasmic reticulum. This second route may supplement this pathway. All membrane-localized enzymes are coloured dark green in the image. First, dihydroxyacetone phosphate (or glycerone phosphate) from glycolysis is used by the cytosolic enzyme glycerol-3-phosphate dehydrogenase [NAD(+)] to synthesize sn-glycerol 3-phosphate. Second, the mitochondrial outer membrane enzyme glycerol-3-phosphate acyltransferase esterifies an acyl-group to the sn-1 position of sn-glycerol 3-phosphate to form 1-acyl-sn-glycerol 3-phosphate (lysophosphatidic acid or LPA). Third, the enzyme 1-acyl-sn-glycerol-3-phosphate acyltransferase converts LPA into phosphatidic acid (PA or 1,2-diacyl-sn-glycerol 3-phosphate) by esterifying an acyl-group to the sn-2 position of the glycerol backbone. PA is then transferred to the inner mitochondrial membrane to continue cardiolipin synthesis. Fourth, magnesium-dependent phosphatidate cytidylyltransferase catalyzes the conversion of PA into CDP-diacylglycerol. Fifth, CDP-diacylglycerol--glycerol-3-phosphate 3-phosphatidyltransferase synthesizes phosphatidylglycerophosphate (PGP). Sixth, phosphatidylglycerophosphatase and protein-tyrosine phosphatase dephosphorylates PGP to form phosphatidylglycerol (PG). Last, cardiolipin synthase catalyzes the synthesis of cardiolipin by transferring a phosphatidyl group from a second CDP-diacylglycerol to PG. It requires a divalent metal cation cofactor. Newly synthesized cardiolipins undergo remodeling, a process carried out by the enzyme tafazzin. A mutated tafazzin gene disrupts this post-synthetic remodeling and causes Barth syndrome (BTHS), an X-linked human disease (PMID: 16973164). BTHS patients seem to lack acyl specificity and consequently, many potential cardiolipin species can exist (PMID: 16226238).

Reactions
1. NADH + Dihydroxyacetone phosphate + Hydrogen Ion => NAD + Glycerol 3-phosphate; catalyst: Glycerol-3-phosphate dehydrogenase [NAD(+)], cytoplasmic (GPD1)
2. Isododecanoyl-CoA + Glycerol 3-phosphate => Coenzyme A + LPA(i-12:0/0:0); catalyst: Glycerol-3-phosphate acyltransferase 1, mitochondrial (GPAM)
3. LPA(i-12:0/0:0) + Isoeicosanoyl-CoA => Coenzyme A + PA(i-12:0/i-20:0); catalyst: 1-acyl-sn-glycerol-3-phosphate acyltransferase epsilon (AGPAT5)
4. Cytidine triphosphate + PA(i-12:0/i-20:0) => CDP-DG(i-12:0/i-20:0) + Pyrophosphate; catalyst: Phosphatidate cytidylyltransferase 2 (CDS2); EC 2.7.7.41
5. CDP-DG(i-12:0/i-20:0) + Glycerol 3-phosphate => Cytidine monophosphate + PGP(i-12:0/i-20:0); catalyst: CDP-diacylglycerol--glycerol-3-phosphate 3-phosphatidyltransferase, mitochondrial (PGS1); EC 2.7.8.5
6. Water + PGP(i-12:0/i-20:0) => Phosphate + PG(i-12:0/i-20:0); catalyst: Phosphatidylglycerophosphatase and protein-tyrosine phosphatase 1 (PTPMT1)
7. PG(i-12:0/i-20:0) + CDP-DG(i-16:0/i-19:0) => Cytidine monophosphate + CL(i-12:0/i-20:0/i-16:0/i-19:0); catalyst: Cardiolipin synthase (CRLS1)

Linked pathways
Glycolysis via Dihydroxyacetone phosphate

Proteins
Phosphatidate cytidylyltransferase 2 (CDS2, O95674); Cardiolipin synthase (CRLS1, Q9UJA2); CDP-diacylglycerol--glycerol-3-phosphate 3-phosphatidyltransferase, mitochondrial (PGS1, Q32NB8); Glycerol-3-phosphate acyltransferase 1, mitochondrial (GPAM, Q9HCL2); Glycerol-3-phosphate dehydrogenase [NAD(+)], cytoplasmic (GPD1, P21695); Phosphatidylglycerophosphatase and protein-tyrosine phosphatase 1 (PTPMT1, Q8WUK0); 1-acyl-sn-glycerol-3-phosphate acyltransferase epsilon (AGPAT5, Q9NUQ2)

Metabolites
CDP-DG(i-12:0/i-20:0); CDP-DG(i-16:0/i-19:0); CL(i-12:0/i-20:0/i-16:0/i-19:0); Coenzyme A; Cytidine monophosphate; Cytidine triphosphate; Dihydroxyacetone phosphate; Glycerol 3-phosphate; Hydrogen Ion; Isododecanoyl-CoA; Isoeicosanoyl-CoA; LPA(i-12:0/0:0); NAD; NADH; PA(i-12:0/i-20:0); PG(i-12:0/i-20:0); PGP(i-12:0/i-20:0); Phosphate; Pyrophosphate; Water

References
PMID 16678169, PMID 21173190, PMID 22409430, PMID 18238778, PMID 16460752, PMID 24549054, PMID 7772607, PMID 14702039, PMID 17974005